A KEGG organism pathway
Organism: Wolbachia endosymbiont of Howardula sp. HA_SPA (Prokaryotes > Bacteria > Alphaproteobacteria > Wolbachia)
Derived from the reference map by orthology, which does not show that the pathway is active here.
Only part of this genome's gene assignments is listed here.

Genes
  dnaK (MC061_02360): molecular chaperone DnaK [K04043]
  groL (MC061_01470): chaperonin GroEL [K04077; EC 5.6.1.7]
  htpG (MC061_00660): molecular chaperone HtpG [K04079]

The pathway described above: Integrated stress response (ISR) signaling pathway - Wolbachia endosymbiont of Howardula sp. HA_SPA
KEGG pathway wenh04156
Class: Cellular Processes > Cell growth and death
